Citric Acid Cycle in Limosilactobacillus reuteri
Subsystem of Lreu_LR12 (Lactobacillus_reuteri_MM41A_GEM), a genome-scale metabolic model of Limosilactobacillus reuteri. It holds 9 reactions and 23 genes.
The model file names no subsystems; reactions are grouped by the subsystem or pathway that their identifiers have in BiGG, VMH, KEGG or MetaCyc, so a group may be only a fragment of its pathway.

reaction | equation | compartment | EC | gene rule | PMID
CITL: Citrate lyase | Citrate => Acetate + Oxaloacetate | cytosol | 4.1.3.6 | (b0614_missing and DKZ23_04760 and b0617_missing and DKZ23_04755) or (DKZ23_04765 and DKZ23_04745 and DKZ23_04750 and DKZ23_04755 and DKZ23_04760 and lp_1114_missing) | -
MDH: malate dehydrogenase | L-Malate + NAD+ <=> H+ + NADH + Oxaloacetate | cytosol | 1.1.1.299, 1.1.1.37 | DKZ23_02845 | -
ICDHyr: isocitrate dehydrogenase (NADP) | Isocitrate + NADP+ <=> 2-Oxoglutarate + CO2 + NADPH | cytosol | 1.1.1.42 | DKZ23_00380 | -
AKGDH: 2-Oxogluterate dehydrogenase | 2-Oxoglutarate + CoA + NAD+ => CO2 + NADH + Succinyl-CoA | cytosol | 1.2.1.52, 1.2.4.2, 1.8.1.4, 2.3.1.61 | DKZ23_02615 and b0727_missing and b0726_missing | -
FRD: fumarate reductase | Fumarate + Menaquinol 7 => Menaquinone 7 + Succinate | cytosol | 1.3.5.1 | DKZ23_07335 and DKZ23_08755 and DKZ23_08430 and DKZ23_08750 | -
SUCD1: Succinate dehydrogenase | FAD + Succinate <=> FADH2 + Fumarate | cytosol | 1.3.5.1 | DKZ23_08750 | -
FRD2: Fumarate reductase | Fumarate + Menaquinol 8 => Menaquinone 8 + Succinate | cytosol | - | b4153_missing and b4152_missing and b4151_missing and DKZ23_07335 | -
FRD3: Fumarate reductase | 2-Demethylmenaquinol 8 + Fumarate => 2-Demethylmenaquinone 8 + Succinate | cytosol | 1.3.99.1 | b4153_missing and b4152_missing and b4151_missing and DKZ23_07335 | -
FUM: Fumarase | Fumarate + H2O <=> L-Malate | cytosol | 4.2.1.2 | b4122_missing or b1612_missing or DKZ23_07330 | -

Genes: DKZ23_02615, b0727_missing, b0726_missing, b0614_missing, DKZ23_04760, b0617_missing, DKZ23_04755, DKZ23_04765, DKZ23_04745, DKZ23_04750, lp_1114_missing, DKZ23_07335, DKZ23_08755, DKZ23_08430, DKZ23_08750, b4153_missing, b4152_missing, b4151_missing, b4122_missing, b1612_missing, DKZ23_07330, DKZ23_00380, DKZ23_02845